Nucleotide Salvage Pathway in an organism or community that the file does not name
Subsystem of NP_bin_15_pep (JianfengLiu1/Biohydrogen_GEMs_iMeta), a genome-scale metabolic model of an organism or community that the file does not name. It holds 71 reactions and 34 genes.
The model file names no subsystems; reactions are grouped by the subsystem or pathway that their identifiers have in BiGG, VMH, KEGG or MetaCyc, so a group may be only a fragment of its pathway.

1. Adenosine deaminase, EC 3.5.4.4
   Adenosine + H2O + H+ => Inosine + Ammonium  (cytosol)
   Genes: NP_bin_15_GM001662

2. Purine-nucleoside phosphorylase (Inosine), EC 2.4.2.1, 2.4.2.15
   Inosine + Phosphate <=> Hypoxanthine + Alpha-D-Ribose 1-phosphate  (cytosol)
   Genes: NP_bin_15_GM001454

3. Hypoxanthine phosphoribosyltransferase (Hypoxanthine), EC 2.4.2.8
   Hypoxanthine + 5-Phospho-alpha-D-ribose 1-diphosphate => IMP + Diphosphate  (cytosol)
   Genes: NP_bin_15_GM000317 or NP_bin_15_GM000753

4. Purine-nucleoside phosphorylase (Deoxyinosine), EC 2.4.2.1, 2.4.2.4
   Deoxyinosine + Phosphate <=> 2-Deoxy-D-ribose 1-phosphate + Hypoxanthine  (cytosol)
   Genes: NP_bin_15_GM001454

5. Deoxyuridine phosphorylase, EC 2.4.2.1, 2.4.2.2, 2.4.2.3, 2.4.2.4
   Deoxyuridine + Phosphate <=> 2-Deoxy-D-ribose 1-phosphate + Uracil  (cytosol)
   Genes: NP_bin_15_GM001454 or NP_bin_15_GM001485

6. Purine-nucleoside phosphorylase (Deoxyadenosine), EC 2.4.2.1
   Deoxyadenosine + Phosphate <=> 2-Deoxy-D-ribose 1-phosphate + Adenine  (cytosol)
   Genes: NP_bin_15_GM001454

7. Purine-nucleoside phosphorylase (Deoxyguanosine), EC 2.4.2.1, 2.4.2.4
   Deoxyguanosine + Phosphate <=> 2-Deoxy-D-ribose 1-phosphate + Guanine  (cytosol)
   Genes: NP_bin_15_GM001454

8. Thymidine phosphorylase, EC 2.4.2.2, 2.4.2.4
   Phosphate + Thymidine <=> 2-Deoxy-D-ribose 1-phosphate + Thymine  (cytosol)
   Genes: NP_bin_15_GM001485

9. Guanine phosphoribosyltransferase, EC 2.4.2.22, 2.4.2.7, 2.4.2.8
   Guanine + 5-Phospho-alpha-D-ribose 1-diphosphate => GMP + Diphosphate  (cytosol)
   Genes: NP_bin_15_GM000317 or NP_bin_15_GM000753

10. Guanylate kinase (GMP:ATP), EC 2.7.4.8
   ATP + GMP <=> ADP + GDP  (cytosol)
   Genes: NP_bin_15_GM001100

11. Purine-nucleoside phosphorylase (Guanosine), EC 2.4.2.1, 2.4.2.15
   Guanosine + Phosphate <=> Guanine + Alpha-D-Ribose 1-phosphate  (cytosol)
   Genes: NP_bin_15_GM001454

12. Purine-nucleoside phosphorylase (Adenosine), EC 2.4.2.1
   Adenosine + Phosphate <=> Adenine + Alpha-D-Ribose 1-phosphate  (cytosol)
   Genes: NP_bin_15_GM001454

13. Purine-nucleoside phosphorylase (Xanthosine), EC 2.4.2.-, 2.4.2.1
   Phosphate + Xanthosine <=> Alpha-D-Ribose 1-phosphate + Xanthine  (cytosol)
   Genes: NP_bin_15_GM001454

14. Pyrimidine-nucleoside phosphorylase (uracil), EC 2.4.2.2, 2.4.2.3
   Phosphate + Uridine <=> Alpha-D-Ribose 1-phosphate + Uracil  (cytosol)
   Genes: NP_bin_15_GM001485

15. Uracil phosphoribosyltransferase, EC 2.4.2.9
   5-Phospho-alpha-D-ribose 1-diphosphate + Uracil => Diphosphate + UMP  (cytosol)
   Genes: NP_bin_15_GM001647 or NP_bin_15_GM001851

16. UMP kinase, EC 2.7.4.14, 2.7.4.22, 2.7.4.4
   ATP + UMP <=> ADP + UDP  (cytosol)
   Genes: NP_bin_15_GM000907 or NP_bin_15_GM001588

17. Xanthine phosphoribosyltransferase, EC 2.4.2.22, 2.4.2.8
   5-Phospho-alpha-D-ribose 1-diphosphate + Xanthine => Diphosphate + Xanthosine 5'-phosphate  (cytosol)
   Genes: NP_bin_15_GM000317 or NP_bin_15_GM001789

18. Adenylate kinase, EC 2.7.4.3
   AMP + ATP <=> 2 ADP  (cytosol)
   Genes: NP_bin_15_GM001278

19. Adentylate kinase (GTP), EC 2.7.4.10, 2.7.4.4
   AMP + GTP <=> ADP + GDP  (cytosol)
   Genes: NP_bin_15_GM001278

20. Adenosine kinase, EC 2.7.1.20, 2.7.1.74
   Adenosine + ATP => ADP + AMP + H+  (cytosol)
   Genes: NP_bin_15_GM001278

21. ADPribose diphosphatase, EC 3.6.1.13
   ADPribose + H2O => AMP + 2 H+ + Alpha-D-Ribose 5-phosphate  (cytosol)
   Genes: NP_bin_15_GM001811

22. Ap4A synthetase, EC 2.7.7
   2 ATP + H+ => P1,P4-Bis(5'-adenosyl) tetraphosphate + Diphosphate  (cytosol)
   Genes: NP_bin_15_GM000913

23. Ap4A hydrolase, EC 3.6.1.41
   P1,P4-Bis(5'-adenosyl) tetraphosphate + H2O => 2 ADP + 2 H+  (cytosol)

24. ATP amine hydrolysis (spontaneous), EC 3.5.4.17, 3.5.4.18
   ATP + H2O + H+ => ITP + Ammonium  (cytosol)
   Genes: none (spontaneous)

25. Adentylate kinase (ITP)
   AMP + ITP <=> ADP + IDP  (cytosol)
   Genes: NP_bin_15_GM001278

26. Nucleoside triphosphate pyrophosphorylase (itp), EC 3.6.1.-, 3.6.1.8, 3.6.1.9
   H2O + ITP => H+ + IMP + Diphosphate  (cytosol)
   Genes: NP_bin_15_GM001154 or NP_bin_15_GM001723

27. Cytosine deaminase, EC 3.5.4.1
   Cytosine + H2O + H+ => Ammonium + Uracil  (cytosol)
   Genes: NP_bin_15_GM001662

28. Cytidine deaminase, EC 3.5.4.5
   Cytidine + H2O + H+ => Ammonium + Uridine  (cytosol)
   Genes: NP_bin_15_GM001080

29. Uridine kinase  ATPUridine, EC 2.7.1.213, 2.7.1.48
   ATP + Uridine => ADP + H+ + UMP  (cytosol)
   Genes: NP_bin_15_GM000276

30. Uridine kinase (GTP:Uridine), EC 2.7.1.48
   GTP + Uridine => GDP + H+ + UMP  (cytosol)
   Genes: NP_bin_15_GM000276

31. Cytidine kinase (GTP), EC 2.7.1.213, 2.7.1.48
   Cytidine + GTP => CMP + GDP + H+  (cytosol)
   Genes: NP_bin_15_GM000276

32. Cytidylate kinase (CMP), EC 2.7.4.14, 2.7.4.25
   ATP + CMP <=> ADP + CDP  (cytosol)
   Genes: NP_bin_15_GM000907

33. Diguanylate cyclase
   2 GTP => Cyclic diguanosine monophosphate + 2 Diphosphate  (cytosol)
   Genes: NP_bin_15_GM000367 or NP_bin_15_GM000660 or NP_bin_15_GM000712 or NP_bin_15_GM000823 or NP_bin_15_GM001504

34. GTP amine hydrolysis (spontaneous)
   GTP + H2O + H+ => Ammonium + XTP  (cytosol)
   Genes: none (spontaneous)

35. Nucleoside triphosphate pyrophosphorylase (xtp), EC 3.6.1.-, 3.6.1.66
   H2O + XTP => H+ + Diphosphate + Xanthosine 5'-phosphate  (cytosol)
   Genes: NP_bin_15_GM001723

36. Guanylate cyclase, EC 4.6.1.1, 4.6.1.2
   GTP => 3',5'-Cyclic GMP + Diphosphate  (cytosol)
   Genes: NP_bin_15_GM000712 or NP_bin_15_GM000823 or NP_bin_15_GM001007

37. 3',5'-cyclic-nucleotide phosphodiesterase, EC 3.1.4.17, 3.1.4.35
   3',5'-Cyclic GMP + H2O => GMP + H+  (cytosol)
   Genes: NP_bin_15_GM000823 or NP_bin_15_GM001524

38. Linear diguanylate phosphodiesterase
   5-Phosphoguanylyl(3->5)guanosine + H2O => 2 GMP + H+  (cytosol)

39. Nucleoside-diphosphate kinase (ATP:UDP), EC 2.7.4.6
   ATP + UDP <=> ADP + UTP  (cytosol)

40. Nucleoside triphosphate pyrophosphorylase (utp), EC 3.6.1.8, 3.6.1.9
   H2O + UTP => H+ + Diphosphate + UMP  (cytosol)
   Genes: NP_bin_15_GM000835 or NP_bin_15_GM001154

41. Ribonucleoside triphosphate reductase  UTP, EC 1.17.4.2
   Reduced thioredoxin + UTP => DUTP + H2O + Oxidized thioredoxin  (cytosol)
   Genes: NP_bin_15_GM000694

42. DUTP diphosphatase, EC 3.6.1.-, 3.6.1.23, 3.6.1.9
   DUTP + H2O => DUMP + H+ + Diphosphate  (cytosol)
   Genes: NP_bin_15_GM000979

43. 5'-nucleotidase (dUMP), EC 3.1.3.5, 3.1.3.89
   DUMP + H2O => Deoxyuridine + Phosphate  (cytosol)
   Genes: NP_bin_15_GM001234

44. Uridylate kinase (dUMP), EC 2.7.4.13, 2.7.4.4, 2.7.4.9
   ATP + DUMP <=> ADP + DUDP  (cytosol)
   Genes: NP_bin_15_GM000907 or NP_bin_15_GM001588

45. Nicotinate-nucleotide adenylyltransferase, EC 2.7.7.1, 2.7.7.18
   ATP + H+ + Nicotinate D-ribonucleotide <=> Deamino-NAD+ + Diphosphate  (cytosol)
   Genes: NP_bin_15_GM001805

46. Nucleoside-triphosphatase (GTP), EC 3.6.1.15, 3.6.1.5, 3.6.5.1, 3.6.5.2, 3.6.5.3, 3.6.5.4, 3.6.5.5, 3.6.5.6
   GTP + H2O => GDP + H+ + Phosphate  (cytosol)
   Genes: NP_bin_15_GM000198 or (NP_bin_15_GM000181 and NP_bin_15_GM000198 and NP_bin_15_GM001723)

47. Nucleoside triphosphate pyrophosphorylase (gtp), EC 3.6.1.-, 3.6.1.8, 3.6.1.9
   GTP + H2O => GMP + H+ + Diphosphate  (cytosol)
   Genes: NP_bin_15_GM001154

48. Nucleoside triphosphate pyrophosphorylase (ctp), EC 3.6.1.65, 3.6.1.8, 3.6.1.9
   CTP + H2O => CMP + H+ + Diphosphate  (cytosol)
   Genes: NP_bin_15_GM001154

49. Nucleoside triphosphate pyrophosphorylase (atp), EC 3.6.1.8, 3.6.1.9
   ATP + H2O => AMP + H+ + Diphosphate  (cytosol)
   Genes: NP_bin_15_GM001154

50. Nucleoside triphosphate pyrophosphorylase (dttp), EC 3.6.1.19, 3.6.1.9
   DTTP + H2O => DTMP + H+ + Diphosphate  (cytosol)
   Genes: NP_bin_15_GM000835 or NP_bin_15_GM001154

51. DTMP kinase, EC 2.7.4.12, 2.7.4.13, 2.7.4.9
   ATP + DTMP <=> ADP + DTDP  (cytosol)
   Genes: NP_bin_15_GM001517

52. 5'-nucleotidase (dTMP), EC 3.1.3.35, 3.1.3.5, 3.1.3.89
   DTMP + H2O => Phosphate + Thymidine  (cytosol)
   Genes: NP_bin_15_GM001234

53. Ribonucleoside triphosphate reductase  ATP, EC 1.17.4.2
   ATP + Reduced thioredoxin => DATP + H2O + Oxidized thioredoxin  (cytosol)
   Genes: NP_bin_15_GM000694

54. DATP amine hydrolysis (spontaneous)
   DATP + H2O + H+ => DITP(4-) + Ammonium  (cytosol)
   Genes: none (spontaneous)

55. Nucleoside triphosphate pyrophosphorylase (ditp), EC 3.6.1.-, 3.6.1.66
   DITP(4-) + H2O => DIMP C10H12N4O7P + H+ + Diphosphate  (cytosol)
   Genes: NP_bin_15_GM001154 or NP_bin_15_GM001723

56. 5'-nucleotidase (dIMP)
   DIMP C10H12N4O7P + H2O => Deoxyinosine + Phosphate  (cytosol)
   Genes: NP_bin_15_GM001234

57. Nucleoside triphosphate pyrophosphorylase (datp), EC 3.6.1.19, 3.6.1.9
   DATP + H2O => DAMP + H+ + Diphosphate  (cytosol)
   Genes: NP_bin_15_GM001154

58. Deoxyadenylate kinase, EC 2.7.4.11, 2.7.4.13, 2.7.4.3
   ATP + DAMP <=> ADP + DADP  (cytosol)
   Genes: NP_bin_15_GM001278

59. 5'-nucleotidase (dAMP), EC 3.1.3.5, 3.1.3.89
   DAMP + H2O => Deoxyadenosine + Phosphate  (cytosol)
   Genes: NP_bin_15_GM001234

60. Deoxyadenosine deaminase, EC 3.5.4.4
   Deoxyadenosine + H2O + H+ => Deoxyinosine + Ammonium  (cytosol)
   Genes: NP_bin_15_GM001662

61. Ribonucleoside triphosphate reductase  GTP, EC 1.17.4.2
   GTP + Reduced thioredoxin => DGTP + H2O + Oxidized thioredoxin  (cytosol)
   Genes: NP_bin_15_GM000694

62. Nucleoside triphosphate pyrophosphorylase (dgtp), EC 3.6.1.-, 3.6.1.19, 3.6.1.9
   DGTP + H2O => DGMP + H+ + Diphosphate  (cytosol)
   Genes: NP_bin_15_GM001154

63. Deoxyguanylate kinase (dGMP:ATP), EC 2.7.4.12, 2.7.4.13, 2.7.4.8
   ATP + DGMP <=> ADP + DGDP  (cytosol)
   Genes: NP_bin_15_GM001100

64. 5'-nucleotidase (dGMP), EC 3.1.3.5, 3.1.3.89
   DGMP + H2O => Deoxyguanosine + Phosphate  (cytosol)
   Genes: NP_bin_15_GM001234

65. Nucleoside triphosphate tripolyhydrolase, EC 3.1.5.1
   DGTP + H2O => Deoxyguanosine + Inorganic triphosphate  (cytosol)
   Genes: NP_bin_15_GM001233

66. Ribonucleoside triphosphate reductase  CTP, EC 1.17.4.2
   CTP + Reduced thioredoxin => DCTP + H2O + Oxidized thioredoxin  (cytosol)
   Genes: NP_bin_15_GM000694

67. Nucleoside triphosphate pyrophosphorylase (dctp), EC 3.6.1.12, 3.6.1.65, 3.6.1.9
   DCTP + H2O => DCMP + H+ + Diphosphate  (cytosol)
   Genes: NP_bin_15_GM001154

68. Cytidylate kinase (dCMP), EC 2.7.4.13, 2.7.4.14, 2.7.4.25
   ATP + DCMP <=> ADP + DCDP  (cytosol)
   Genes: NP_bin_15_GM000907

69. 5'-nucleotidase (dCMP), EC 3.1.3.5, 3.1.3.89
   DCMP + H2O => Deoxycytidine + Phosphate  (cytosol)
   Genes: NP_bin_15_GM001234

70. Deoxycytidine deaminase, EC 3.5.4.5
   Deoxycytidine + H2O + H+ => Deoxyuridine + Ammonium  (cytosol)
   Genes: NP_bin_15_GM001080

71. Ribonucleoside-diphosphate reductase (UDP), EC 1.17.4.1
   Reduced thioredoxin + UDP => DUDP + H2O + Oxidized thioredoxin  (cytosol)

Genes: NP_bin_15_GM001662, NP_bin_15_GM001278, NP_bin_15_GM001811, NP_bin_15_GM000913, NP_bin_15_GM001080, NP_bin_15_GM000276, NP_bin_15_GM000907, NP_bin_15_GM001100, NP_bin_15_GM000367, NP_bin_15_GM000660, NP_bin_15_GM000712, NP_bin_15_GM000823, NP_bin_15_GM001504, NP_bin_15_GM001517, NP_bin_15_GM001454, NP_bin_15_GM001485, NP_bin_15_GM000979, NP_bin_15_GM001007, NP_bin_15_GM000317, NP_bin_15_GM000753, NP_bin_15_GM001805, NP_bin_15_GM001234, NP_bin_15_GM000198, NP_bin_15_GM000181, NP_bin_15_GM001723, NP_bin_15_GM001154, NP_bin_15_GM000835, NP_bin_15_GM001233, NP_bin_15_GM001524, NP_bin_15_GM000694, NP_bin_15_GM001588, NP_bin_15_GM001647, NP_bin_15_GM001851, NP_bin_15_GM001789